40518.0 (lanl/friendlyNets): Vitamin B6 metabolism
Organism: Ruminococcus bromii
5 reactions and 3 genes.
The model file names no subsystems; reactions are grouped by the subsystem or pathway that their identifiers have in BiGG, VMH, KEGG or MetaCyc, so a group may be only a fragment of its pathway.

reaction | equation | compartment | EC | gene rule | PMID
ATP:pyridoxal 5'-phosphotransferase | Pyridoxal + ATP => Pyridoxal phosphate + ADP + H+ | cytosol | 2.7.1.35 | WP_242990361.1 | -
O-Phospho-4-hydroxy-L-threonine phospho-lyase (adding water) | 4-(Phosphonooxy)-threonine + H2O => 4-Hydroxy-L-threonine + Phosphate | cytosol | 4.2.3.1 | WP_117885889.1 | -
ATP:pyridoxine 5'-phosphotransferase | Pyridoxol + ATP => Pyridoxine phosphate + ADP + H+ | cytosol | 2.7.1.-, 2.7.1.35 | WP_242990361.1 | -
ATP:pyridoxal 5'-phosphotransferase | PM + ATP => Pyridoxamine phosphate + ADP + H+ | cytosol | 2.7.1.35 | WP_242990361.1 | -
O-Phospho-4-hydroxy-L-threonine:2-oxoglutarate aminotransferase | 2-Oxoglutarate + 4-(Phosphonooxy)-threonine <=> 2-Oxo-3-hydroxy-4-phosphobutanoate + L-Glutamate | cytosol | 2.6.1.52 | serC [WP_015522906.1] | -